One subsystem of EMBL GEMs Cardinium endosymbiont cEper1 of Encarsia pergandiella, a genome-scale metabolic model of Cardinium endosymbiont cEper1 of Encarsia pergandiella: 6 reactions and 1 gene.
The model file names no subsystems; reactions are grouped by the subsystem or pathway that their identifiers have in BiGG, VMH, KEGG or MetaCyc, so a group may be only a fragment of its pathway.

1. 2-aceto-2-hydroxybutanoate synthase, EC 2.2.1.6
   2-Oxobutanoate + H+ + Pyruvate => (S)-2-Aceto-2-hydroxybutanoate + CO2  (cytosol)

2. Ketol-acid reductoisomerase (2-Acetolactate), EC 1.1.1.86
   (S)-2-Aceto-2-hydroxybutanoate + H+ + NADPH <=> (R)-2,3-Dihydroxy-3-methylpentanoate + NADP+  (cytosol)

3. Leucine transaminase, EC 2.6.1.67
   2-Oxoglutarate + L-Leucine <=> 4-Methyl-2-oxopentanoate + L-Glutamate  (cytosol)

4. L leucine dehydrogenase, EC 1.4.1.9
   H2O + L-Leucine + NAD+ <=> 4-Methyl-2-oxopentanoate + H+ + NADH + Ammonium  (cytosol)
   Genes: WP_014934782.1

5. Valine transaminase, EC 2.6.1.6
   2-Oxoglutarate + L-Valine <=> 3-Methyl-2-oxobutanoate + L-Glutamate  (cytosol)

6. Valine dehydrogenase, EC 1.4.1.23, 1.4.1.9
   H2O + NAD+ + L-Valine <=> 3-Methyl-2-oxobutanoate + H+ + NADH + Ammonium  (cytosol)
   Genes: WP_014934782.1

Subsystem: Valine, leucine, and isoleucine metabolism